A KEGG organism pathway
Organism: Solidesulfovibrio carbinolicus (Prokaryotes > Bacteria > Thermodesulfobacteriota > Solidesulfovibrio) (part 1 of 2)
Derived from the reference map by orthology, which does not show that the pathway is active here.

## Reaction sequence 1
(1) Pyruvate <=> (S)-2-Acetolactate. (S)-2-Acetolactate + CO2 <=> 2 Pyruvate (R00226, EC 2.2.1.6). Catalysed by acetolactate synthase I/II/III large subunit: ilvB (C3Y92_04815), ilvB (C3Y92_10470); acetolactate synthase I/III small subunit: C3Y92_04820, C3Y92_10475.
(2) (S)-2-Acetolactate <=> 3-Hydroxy-3-methyl-2-oxobutanoic acid (R05071, EC 1.1.1.86). Catalysed by ketol-acid reductoisomerase: C3Y92_10480.
(3) 3-Hydroxy-3-methyl-2-oxobutanoic acid <=> (R)-2,3-Dihydroxy-3-methylbutanoate. (R)-2,3-Dihydroxy-3-methylbutanoate + NADP+ <=> 3-Hydroxy-3-methyl-2-oxobutanoic acid + NADPH + H+ (R04440, EC 1.1.1.86). Catalysed by ketol-acid reductoisomerase: C3Y92_10480.
* Alternative to steps 2-3: (S)-2-Acetolactate => (R)-2,3-Dihydroxy-3-methylbutanoate. (R)-2,3-Dihydroxy-3-methylbutanoate + NADP+ <=> (S)-2-Acetolactate + NADPH + H+ (R04439, EC 1.1.1.86). Catalysed by ketol-acid reductoisomerase: C3Y92_10480.
(4) (R)-2,3-Dihydroxy-3-methylbutanoate <=> 3-Methyl-2-oxobutanoic acid. (R)-2,3-Dihydroxy-3-methylbutanoate <=> 3-Methyl-2-oxobutanoic acid + H2O (R04441, EC 4.2.1.9). Catalysed by dihydroxy-acid dehydratase: ilvD (C3Y92_00125).
(5) 3-Methyl-2-oxobutanoic acid <=> L-Valine. L-Valine + 2-Oxoglutarate <=> 3-Methyl-2-oxobutanoic acid + L-Glutamate (R01214, EC 2.6.1.42). Catalysed by branched-chain amino acid aminotransferase: C3Y92_11680, C3Y92_13555.
(6) New starting compound: 2-Oxobutanoate <=> (S)-2-Aceto-2-hydroxybutanoate. Pyruvate + 2-Oxobutanoate <=> (S)-2-Aceto-2-hydroxybutanoate + CO2 (R08648, EC 2.2.1.6). Catalysed by acetolactate synthase I/II/III large subunit: ilvB; acetolactate synthase I/III small subunit: C3Y92_04820, C3Y92_10475.
(7) (S)-2-Aceto-2-hydroxybutanoate <=> (R)-3-Hydroxy-3-methyl-2-oxopentanoate (R05069, EC 1.1.1.86). Catalysed by ketol-acid reductoisomerase: C3Y92_10480.
(8) (R)-3-Hydroxy-3-methyl-2-oxopentanoate <=> (R)-2,3-Dihydroxy-3-methylpentanoate. (R)-2,3-Dihydroxy-3-methylpentanoate + NADP+ <=> (R)-3-Hydroxy-3-methyl-2-oxopentanoate + NADPH + H+ (R05068, EC 1.1.1.86). Catalysed by ketol-acid reductoisomerase: C3Y92_10480.
(9) (R)-2,3-Dihydroxy-3-methylpentanoate <=> (S)-3-Methyl-2-oxopentanoic acid. (R)-2,3-Dihydroxy-3-methylpentanoate <=> (S)-3-Methyl-2-oxopentanoic acid + H2O (R05070, EC 4.2.1.9). Catalysed by dihydroxy-acid dehydratase: ilvD.
(10) (S)-3-Methyl-2-oxopentanoic acid <=> L-Isoleucine. L-Isoleucine + 2-Oxoglutarate <=> (S)-3-Methyl-2-oxopentanoic acid + L-Glutamate (R02199, EC 2.6.1.42). Catalysed by branched-chain amino acid aminotransferase: C3Y92_11680, C3Y92_13555.

## Reaction sequence 2
(1) D-Glyceraldehyde 3-phosphate + Pyruvate <=> 1-Deoxy-D-xylulose 5-phosphate. Pyruvate + D-Glyceraldehyde 3-phosphate <=> 1-Deoxy-D-xylulose 5-phosphate + CO2 (R05636, EC 2.2.1.7). Catalysed by 1-deoxy-D-xylulose-5-phosphate synthase: dxs (C3Y92_09325).
(2) 1-Deoxy-D-xylulose 5-phosphate <=> 2-C-Methyl-D-erythritol 4-phosphate. 2-C-Methyl-D-erythritol 4-phosphate + NADP+ <=> 1-Deoxy-D-xylulose 5-phosphate + NADPH + H+ (R05688, EC 1.1.1.267). Catalysed by 1-deoxy-D-xylulose-5-phosphate reductoisomerase: C3Y92_18455.
(3) 2-C-Methyl-D-erythritol 4-phosphate <=> 4-(Cytidine 5'-diphospho)-2-C-methyl-D-erythritol. 2-C-Methyl-D-erythritol 4-phosphate + CTP <=> 4-(Cytidine 5'-diphospho)-2-C-methyl-D-erythritol + Diphosphate (R05633, EC 2.7.7.60). Catalysed by 2-C-methyl-D-erythritol 4-phosphate cytidylyltransferase / 2-C-methyl-D-erythritol 2,4-cyclodiphosphate synthase: C3Y92_11150.
(4) 4-(Cytidine 5'-diphospho)-2-C-methyl-D-erythritol <=> 2-Phospho-4-(cytidine 5'-diphospho)-2-C-methyl-D-erythritol. 4-(Cytidine 5'-diphospho)-2-C-methyl-D-erythritol + ATP <=> 2-Phospho-4-(cytidine 5'-diphospho)-2-C-methyl-D-erythritol + ADP (R05634, EC 2.7.1.148). Catalysed by 4-diphosphocytidyl-2-C-methyl-D-erythritol kinase: C3Y92_07070.
(5) 2-Phospho-4-(cytidine 5'-diphospho)-2-C-methyl-D-erythritol <=> 2-C-Methyl-D-erythritol 2,4-cyclodiphosphate. 2-Phospho-4-(cytidine 5'-diphospho)-2-C-methyl-D-erythritol <=> 2-C-Methyl-D-erythritol 2,4-cyclodiphosphate + CMP (R05637, EC 4.6.1.12). Catalysed by 2-C-methyl-D-erythritol 4-phosphate cytidylyltransferase / 2-C-methyl-D-erythritol 2,4-cyclodiphosphate synthase: C3Y92_11150.
(6) 2-C-Methyl-D-erythritol 2,4-cyclodiphosphate <=> 1-Hydroxy-2-methyl-2-butenyl 4-diphosphate. 2-C-Methyl-D-erythritol 2,4-cyclodiphosphate + 2 Reduced ferredoxin <=> 1-Hydroxy-2-methyl-2-butenyl 4-diphosphate + H2O + 2 Oxidized ferredoxin (R08689, EC 1.17.7.1). Catalysed by (E)-4-hydroxy-3-methylbut-2-enyl-diphosphate synthase: C3Y92_09300. Alternatively: 1-Hydroxy-2-methyl-2-butenyl 4-diphosphate + H2O + Oxidized flavodoxin <=> 2-C-Methyl-D-erythritol 2,4-cyclodiphosphate + Reduced flavodoxin (R10859, EC 1.17.7.3). Catalysed by (E)-4-hydroxy-3-methylbut-2-enyl-diphosphate synthase: C3Y92_09300.
(7) 1-Hydroxy-2-methyl-2-butenyl 4-diphosphate <=> Isopentenyl diphosphate. 1-Hydroxy-2-methyl-2-butenyl 4-diphosphate + 2 Reduced ferredoxin + 2 H+ <=> Isopentenyl diphosphate + 2 Oxidized ferredoxin + H2O (R05884, EC 1.17.7.4). Catalysed by 4-hydroxy-3-methylbut-2-en-1-yl diphosphate reductase: ispH (C3Y92_12320).
(8) Isopentenyl diphosphate <=> Dimethylallyl diphosphate (R01123, EC 5.3.3.2). Catalysed by isopentenyl-diphosphate Delta-isomerase: C3Y92_08365.

## Reaction sequence 3
(1) L-Aspartate <=> 4-Phospho-L-aspartate. ATP + L-Aspartate <=> ADP + 4-Phospho-L-aspartate (R00480, EC 2.7.2.4). Catalysed by aspartate kinase: C3Y92_08160.
(2) 4-Phospho-L-aspartate <=> L-Aspartate 4-semialdehyde. L-Aspartate 4-semialdehyde + Orthophosphate + NADP+ <=> 4-Phospho-L-aspartate + NADPH + H+ (R02291, EC 1.2.1.11). Catalysed by aspartate-semialdehyde dehydrogenase: C3Y92_13560.
(3) L-Aspartate 4-semialdehyde <=> (2S,4S)-4-Hydroxy-2,3,4,5-tetrahydrodipicolinate. L-Aspartate 4-semialdehyde + Pyruvate <=> (2S,4S)-4-Hydroxy-2,3,4,5-tetrahydrodipicolinate + H2O (R10147, EC 4.3.3.7). Catalysed by 4-hydroxy-tetrahydrodipicolinate synthase: C3Y92_12450.
(4) (2S,4S)-4-Hydroxy-2,3,4,5-tetrahydrodipicolinate <=> 2,3,4,5-Tetrahydrodipicolinate. 2,3,4,5-Tetrahydrodipicolinate + NAD+ + H2O <=> (2S,4S)-4-Hydroxy-2,3,4,5-tetrahydrodipicolinate + NADH + H+ (R04198, EC 1.17.1.8). Catalysed by 4-hydroxy-tetrahydrodipicolinate reductase: C3Y92_09750. Alternatively: 2,3,4,5-Tetrahydrodipicolinate + NADP+ + H2O <=> (2S,4S)-4-Hydroxy-2,3,4,5-tetrahydrodipicolinate + NADPH + H+ (R04199, EC 1.17.1.8). Catalysed by 4-hydroxy-tetrahydrodipicolinate reductase: C3Y92_09750.
(5) 2,3,4,5-Tetrahydrodipicolinate <=> LL-2,6-Diaminoheptanedioate. LL-2,6-Diaminoheptanedioate + 2-Oxoglutarate <=> 2,3,4,5-Tetrahydrodipicolinate + L-Glutamate + H2O (R07613, EC 2.6.1.83). Catalysed by LL-diaminopimelate aminotransferase: C3Y92_10570.
(6) LL-2,6-Diaminoheptanedioate <=> meso-2,6-Diaminoheptanedioate (R02735, EC 5.1.1.7). Catalysed by diaminopimelate epimerase: C3Y92_18495.
(7) meso-2,6-Diaminoheptanedioate <=> L-Lysine. meso-2,6-Diaminoheptanedioate <=> L-Lysine + CO2 (R00451, EC 4.1.1.20). Catalysed by diaminopimelate decarboxylase: C3Y92_10165, lysA (C3Y92_10200).

## Reaction sequence 4
(1) Chorismate <=> Anthranilate. Chorismate + Ammonia <=> Anthranilate + Pyruvate + H2O (R00985, EC 4.1.3.27). Catalysed by anthranilate synthase component I: C3Y92_17745; anthranilate synthase component II: C3Y92_17750. Alternatively: Chorismate + L-Glutamine <=> Anthranilate + Pyruvate + L-Glutamate (R00986, EC 4.1.3.27). Catalysed by anthranilate synthase component I: C3Y92_17745; anthranilate synthase component II: C3Y92_17750.
(2) Anthranilate <=> N-(5-Phospho-D-ribosyl)anthranilate. N-(5-Phospho-D-ribosyl)anthranilate + Diphosphate <=> Anthranilate + 5-Phospho-alpha-D-ribose 1-diphosphate (R01073, EC 2.4.2.18). Catalysed by anthranilate phosphoribosyltransferase: trpD (C3Y92_17760).
(3) N-(5-Phospho-D-ribosyl)anthranilate <=> 1-(2-Carboxyphenylamino)-1-deoxy-D-ribulose 5-phosphate (R03509, EC 5.3.1.24). Catalysed by phosphoribosylanthranilate isomerase: C3Y92_17770.
(4) 1-(2-Carboxyphenylamino)-1-deoxy-D-ribulose 5-phosphate <=> Indoleglycerol phosphate. 1-(2-Carboxyphenylamino)-1-deoxy-D-ribulose 5-phosphate <=> Indoleglycerol phosphate + CO2 + H2O (R03508, EC 4.1.1.48). Catalysed by indole-3-glycerol phosphate synthase: C3Y92_17765.
(5) Indoleglycerol phosphate <=> L-Tryptophan. L-Serine + Indoleglycerol phosphate <=> L-Tryptophan + D-Glyceraldehyde 3-phosphate + H2O (R02722, EC 4.2.1.20). Catalysed by tryptophan synthase alpha chain: C3Y92_17780; tryptophan synthase beta chain: trpB (C3Y92_17775); tryptophan synthase beta chain: C3Y92_08960.

## Reaction sequence 5
(1) 3-Methyl-2-oxobutanoic acid + Acetyl-CoA <=> alpha-Isopropylmalate. alpha-Isopropylmalate + CoA <=> Acetyl-CoA + 3-Methyl-2-oxobutanoic acid + H2O (R01213, EC 2.3.3.13). Catalysed by 2-isopropylmalate synthase: C3Y92_08155, C3Y92_10010, C3Y92_13595.
(2) alpha-Isopropylmalate <=> (2R,3S)-3-Isopropylmalate. alpha-Isopropylmalate <=> 2-Isopropylmaleate + H2O (R03968, EC 4.2.1.33). Catalysed by 3-isopropylmalate/(R)-2-methylmalate dehydratase large subunit: leuC (C3Y92_13590); 3-isopropylmalate/(R)-2-methylmalate dehydratase small subunit: leuD (C3Y92_13585). Then: (2R,3S)-3-Isopropylmalate <=> 2-Isopropylmaleate + H2O (R04001, EC 4.2.1.33). Catalysed by 3-isopropylmalate/(R)-2-methylmalate dehydratase large subunit: leuC; 3-isopropylmalate/(R)-2-methylmalate dehydratase small subunit: leuD.
(3) (2R,3S)-3-Isopropylmalate => 4-Methyl-2-oxopentanoate. (2R,3S)-3-Isopropylmalate + NAD+ <=> (2S)-2-Isopropyl-3-oxosuccinate + NADH + H+ (R04426, EC 1.1.1.85). Catalysed by 3-isopropylmalate dehydrogenase: leuB (C3Y92_13580). Then: 4-Methyl-2-oxopentanoate + CO2 <=> (2S)-2-Isopropyl-3-oxosuccinate (R01652). Non-enzymatic.

## Reaction sequence 6
(1) D-Glucose 1-phosphate <=> dTDP-glucose. dTTP + D-Glucose 1-phosphate <=> Diphosphate + dTDP-glucose (R02328, EC 2.7.7.24). Catalysed by glucose-1-phosphate thymidylyltransferase: rfbA (C3Y92_03070).
(2) dTDP-glucose <=> dTDP-4-oxo-6-deoxy-D-glucose. dTDP-glucose <=> dTDP-4-oxo-6-deoxy-D-glucose + H2O (R06513, EC 4.2.1.46). Catalysed by dTDP-glucose 4,6-dehydratase: rfbB (C3Y92_13080).
(3) dTDP-4-oxo-6-deoxy-D-glucose <=> dTDP-4-dehydro-beta-L-rhamnose (R06514, EC 5.1.3.13). Catalysed by dTDP-4-dehydrorhamnose 3,5-epimerase: rfbC (C3Y92_08210).
(4) dTDP-4-dehydro-beta-L-rhamnose <=> dTDP-L-rhamnose. dTDP-L-rhamnose + NADP+ <=> dTDP-4-dehydro-beta-L-rhamnose + NADPH + H+ (R02777, EC 1.1.1.133). Catalysed by dTDP-4-dehydrorhamnose reductase: rfbD (C3Y92_13085), C3Y92_20430, C3Y92_20460.

## Reaction sequence 7
(1) Dimethylallyl diphosphate + Isopentenyl diphosphate <=> Geranyl diphosphate. Dimethylallyl diphosphate + Isopentenyl diphosphate <=> Diphosphate + Geranyl diphosphate (R01658, EC 2.5.1.1). Catalysed by geranylgeranyl diphosphate synthase, type II: C3Y92_09320.
(2) Geranyl diphosphate + Isopentenyl diphosphate <=> trans,trans-Farnesyl diphosphate. Geranyl diphosphate + Isopentenyl diphosphate <=> Diphosphate + trans,trans-Farnesyl diphosphate (R02003, EC 2.5.1.10). Catalysed by geranylgeranyl diphosphate synthase, type II: C3Y92_09320.
(3) trans,trans-Farnesyl diphosphate + Isopentenyl diphosphate <=> Geranylgeranyl diphosphate. trans,trans-Farnesyl diphosphate + Isopentenyl diphosphate <=> Diphosphate + Geranylgeranyl diphosphate (R02061, EC 2.5.1.29). Catalysed by geranylgeranyl diphosphate synthase, type II: C3Y92_09320.

## Reaction sequence 8
(1) Siroheme <=> 12,18-Didecarboxysiroheme. Siroheme <=> 12,18-Didecarboxysiroheme + 2 CO2 (R12000, EC 4.1.1.111). Catalysed by siroheme decarboxylase: C3Y92_00955, C3Y92_15140.
(2) 12,18-Didecarboxysiroheme <=> Fe-coproporphyrin III (R12001). Catalysed by Fe-coproporphyrin III synthase: ahbC (C3Y92_18200).
(3) Fe-coproporphyrin III <=> Heme. Fe-coproporphyrin III + 2 S-Adenosyl-L-methionine <=> Heme + 2 CO2 + 2 5'-Deoxyadenosine + 2 L-Methionine (R12002, EC 1.3.98.6). Catalysed by AdoMet-dependent heme synthase: ahbD (C3Y92_18170).

## Reaction sequence 9
(1) L-Serine <=> O-Acetyl-L-serine. L-Serine + Acetyl-CoA <=> O-Acetyl-L-serine + CoA (R00586, EC 2.3.1.30). Catalysed by serine O-acetyltransferase: C3Y92_07755.
(2) O-Acetyl-L-serine + Hydrogen sulfide <=> L-Cysteine. O-Acetyl-L-serine + Hydrogen sulfide <=> L-Cysteine + Acetate (R00897, EC 2.5.1.47). Catalysed by cysteine synthase: cysK (C3Y92_07750).

## Reaction sequence 10 (genes listed for only part of it)
(1) GTP <=> 2,5-Diamino-6-(5-phospho-D-ribosylamino)pyrimidin-4(3H)-one. GTP + 4 H2O <=> Formate + 2,5-Diamino-6-(5-phospho-D-ribosylamino)pyrimidin-4(3H)-one + 2 Orthophosphate (R00425, EC 3.5.4.25). Catalysed by 3,4-dihydroxy 2-butanone 4-phosphate synthase / GTP cyclohydrolase II: C3Y92_18110.
(2) 2,5-Diamino-6-(5-phospho-D-ribosylamino)pyrimidin-4(3H)-one <=> 5-Amino-6-(5'-phosphoribosylamino)uracil. 2,5-Diamino-6-(5-phospho-D-ribosylamino)pyrimidin-4(3H)-one + H2O <=> 5-Amino-6-(5'-phosphoribosylamino)uracil + Ammonia (R03459, EC 3.5.4.26). Catalysed by diaminohydroxyphosphoribosylaminopyrimidine deaminase / 5-amino-6-(5-phosphoribosylamino)uracil reductase: ribD (C3Y92_17600).
(3) 5-Amino-6-(5'-phosphoribosylamino)uracil <=> 5-Amino-6-(5'-phospho-D-ribitylamino)uracil. 5-Amino-6-(5'-phospho-D-ribitylamino)uracil + NADP+ <=> 5-Amino-6-(5'-phosphoribosylamino)uracil + NADPH + H+ (R03458, EC 1.1.1.193). Catalysed by diaminohydroxyphosphoribosylaminopyrimidine deaminase / 5-amino-6-(5-phosphoribosylamino)uracil reductase: ribD.
(4) 5-Amino-6-(5'-phospho-D-ribitylamino)uracil <=> 5-Amino-6-(1-D-ribitylamino)uracil. Reaction R07280. No gene is listed for this step.
(5) New starting compound: D-Ribulose 5-phosphate <=> L-3,4-Dihydroxybutan-2-one 4-phosphate. D-Ribulose 5-phosphate <=> L-3,4-Dihydroxybutan-2-one 4-phosphate + Formate (R07281, EC 4.1.99.12). Catalysed by 3,4-dihydroxy 2-butanone 4-phosphate synthase: ribB (C3Y92_15295); 3,4-dihydroxy 2-butanone 4-phosphate synthase / GTP cyclohydrolase II: C3Y92_18110.
(6) 5-Amino-6-(1-D-ribitylamino)uracil + L-3,4-Dihydroxybutan-2-one 4-phosphate <=> 6,7-Dimethyl-8-(D-ribityl)lumazine. 5-Amino-6-(1-D-ribitylamino)uracil + L-3,4-Dihydroxybutan-2-one 4-phosphate <=> 6,7-Dimethyl-8-(D-ribityl)lumazine + 2 H2O + Orthophosphate (R04457, EC 2.5.1.78). Catalysed by 6,7-dimethyl-8-ribityllumazine synthase: C3Y92_18115.
(7) 6,7-Dimethyl-8-(D-ribityl)lumazine <=> Riboflavin. 2 6,7-Dimethyl-8-(D-ribityl)lumazine <=> Riboflavin + 5-Amino-6-(1-D-ribitylamino)uracil (R00066, EC 2.5.1.9). Catalysed by riboflavin synthase: C3Y92_18085.
(8) Riboflavin <=> FMN. ATP + Riboflavin <=> ADP + FMN (R00549, EC 2.7.1.26). Catalysed by riboflavin kinase / FMN adenylyltransferase: C3Y92_17335.
(9) FMN <=> FAD. ATP + FMN <=> Diphosphate + FAD (R00161, EC 2.7.7.2). Catalysed by riboflavin kinase / FMN adenylyltransferase: C3Y92_17335.

## Reaction sequence 11 (genes listed for only part of it)
(1) 5-Phospho-alpha-D-ribose 1-diphosphate <=> 1-(5-Phospho-D-ribosyl)-ATP. 1-(5-Phospho-D-ribosyl)-ATP + Diphosphate <=> ATP + 5-Phospho-alpha-D-ribose 1-diphosphate (R01071, EC 2.4.2.17). Catalysed by ATP phosphoribosyltransferase: C3Y92_00365.
(2) 1-(5-Phospho-D-ribosyl)-ATP <=> Phosphoribosyl-AMP. Reaction R04035. No gene is listed for this step.
(3) Phosphoribosyl-AMP <=> 5-(5-Phospho-D-ribosylaminoformimino)-1-(5-phosphoribosyl)-imidazole-4-carboxamide. Phosphoribosyl-AMP + H2O <=> 5-(5-Phospho-D-ribosylaminoformimino)-1-(5-phosphoribosyl)-imidazole-4-carboxamide (R04037, EC 3.5.4.19). Catalysed by phosphoribosyl-AMP cyclohydrolase: C3Y92_00360.
(4) 5-(5-Phospho-D-ribosylaminoformimino)-1-(5-phosphoribosyl)-imidazole-4-carboxamide <=> N-(5'-Phospho-D-1'-ribulosylformimino)-5-amino-1-(5''-phospho-D-ribosyl)-4-imidazolecarboxamide (R04640, EC 5.3.1.16). Catalysed by phosphoribosylformimino-5-aminoimidazole carboxamide ribotide isomerase: hisA (C3Y92_10750).
(5) N-(5'-Phospho-D-1'-ribulosylformimino)-5-amino-1-(5''-phospho-D-ribosyl)-4-imidazolecarboxamide <=> D-erythro-1-(Imidazol-4-yl)glycerol 3-phosphate. N-(5'-Phospho-D-1'-ribulosylformimino)-5-amino-1-(5''-phospho-D-ribosyl)-4-imidazolecarboxamide + L-Glutamine <=> D-erythro-1-(Imidazol-4-yl)glycerol 3-phosphate + 1-(5'-Phosphoribosyl)-5-amino-4-imidazolecarboxamide + L-Glutamate (R04558, EC 4.3.2.10). Catalysed by imidazole glycerol-phosphate synthase subunit HisF: C3Y92_10075; imidazole glycerol-phosphate synthase subunit HisH: C3Y92_10080.
(6) D-erythro-1-(Imidazol-4-yl)glycerol 3-phosphate <=> 3-(Imidazol-4-yl)-2-oxopropyl phosphate. D-erythro-1-(Imidazol-4-yl)glycerol 3-phosphate <=> 3-(Imidazol-4-yl)-2-oxopropyl phosphate + H2O (R03457, EC 4.2.1.19). Catalysed by imidazoleglycerol-phosphate dehydratase: C3Y92_10760.
(7) 3-(Imidazol-4-yl)-2-oxopropyl phosphate <=> L-Histidinol phosphate. L-Histidinol phosphate + 2-Oxoglutarate <=> 3-(Imidazol-4-yl)-2-oxopropyl phosphate + L-Glutamate (R03243, EC 2.6.1.9). Catalysed by histidinol-phosphate aminotransferase: hisC (C3Y92_03020), hisC (C3Y92_15920).
(8) L-Histidinol phosphate <=> L-Histidinol. Reaction R03013. No gene is listed for this step.
(9) L-Histidinol <=> L-Histidinal. L-Histidinol + NAD+ <=> L-Histidinal + NADH + H+ (R03012, EC 1.1.1.23). Catalysed by histidinol dehydrogenase: hisD (C3Y92_10585).
(10) L-Histidinal <=> L-Histidine. L-Histidinal + H2O + NAD+ <=> L-Histidine + NADH + H+ (R01163, EC 1.1.1.23). Catalysed by histidinol dehydrogenase: hisD.

## Reaction sequence 12 (genes listed for only part of it)
(1) L-Glutamyl-tRNA(Glu) <=> (S)-4-Amino-5-oxopentanoate. L-Glutamyl-tRNA(Glu) + NADPH + H+ <=> (S)-4-Amino-5-oxopentanoate + tRNA(Glu) + NADP+ (R04109, EC 1.2.1.70). Catalysed by glutamyl-tRNA reductase: C3Y92_13365.
(2) (S)-4-Amino-5-oxopentanoate <=> 5-Aminolevulinate. 5-Aminolevulinate <=> (S)-4-Amino-5-oxopentanoate (R02272, EC 5.4.3.8). Catalysed by glutamate-1-semialdehyde 2,1-aminomutase: hemL (C3Y92_00715).
(3) 5-Aminolevulinate <=> Porphobilinogen. 2 5-Aminolevulinate <=> Porphobilinogen + 2 H2O (R00036, EC 4.2.1.24). Catalysed by porphobilinogen synthase: C3Y92_18180.
(4) Porphobilinogen <=> Hydroxymethylbilane. 4 Porphobilinogen + H2O <=> Hydroxymethylbilane + 4 Ammonia (R00084, EC 2.5.1.61). Catalysed by hydroxymethylbilane synthase: C3Y92_16425.
(5) Hydroxymethylbilane <=> Uroporphyrinogen III. Hydroxymethylbilane <=> Uroporphyrinogen III + H2O (R03165, EC 4.2.1.75). Catalysed by uroporphyrinogen III methyltransferase / synthase: cobA (C3Y92_01115).
(6) Uroporphyrinogen III <=> Precorrin 2. 2 S-Adenosyl-L-methionine + Uroporphyrinogen III <=> 2 S-Adenosyl-L-homocysteine + Precorrin 2 (R03194, EC 2.1.1.107). Catalysed by uroporphyrinogen III methyltransferase / synthase: cobA.
(7) Precorrin 2 <=> Sirohydrochlorin. Precorrin 2 + NAD+ <=> Sirohydrochlorin + NADH + H+ (R03947, EC 1.3.1.76). Catalysed by precorrin-2 dehydrogenase: C3Y92_13355.
(8) Sirohydrochlorin <=> Siroheme. Reaction R02864. No gene is listed for this step.

## Reaction sequence 13 (genes listed for only part of it)
(1) Phosphoenolpyruvate + D-Erythrose 4-phosphate <=> 2-Dehydro-3-deoxy-D-arabino-heptonate 7-phosphate. Reaction R01826. No gene is listed for this step.
(2) 2-Dehydro-3-deoxy-D-arabino-heptonate 7-phosphate <=> 3-Dehydroquinate. 2-Dehydro-3-deoxy-D-arabino-heptonate 7-phosphate <=> 3-Dehydroquinate + Orthophosphate (R03083, EC 4.2.3.4). Catalysed by 3-dehydroquinate synthase: aroB (C3Y92_13055).
(3) 3-Dehydroquinate <=> 3-Dehydroshikimate. 3-Dehydroquinate <=> 3-Dehydroshikimate + H2O (R03084, EC 4.2.1.10). Catalysed by 3-dehydroquinate dehydratase II: C3Y92_11560.
(4) 3-Dehydroshikimate <=> Shikimate. Reaction R02413. No gene is listed for this step.
(5) Shikimate <=> Shikimate 3-phosphate. ATP + Shikimate <=> ADP + Shikimate 3-phosphate (R02412, EC 2.7.1.71). Catalysed by shikimate kinase: C3Y92_12605, C3Y92_16410.
(6) Shikimate 3-phosphate <=> 5-O-(1-Carboxyvinyl)-3-phosphoshikimate. Phosphoenolpyruvate + Shikimate 3-phosphate <=> Orthophosphate + 5-O-(1-Carboxyvinyl)-3-phosphoshikimate (R03460, EC 2.5.1.19). Catalysed by 3-phosphoshikimate 1-carboxyvinyltransferase: aroA (C3Y92_17735).
(7) 5-O-(1-Carboxyvinyl)-3-phosphoshikimate <=> Chorismate. 5-O-(1-Carboxyvinyl)-3-phosphoshikimate <=> Chorismate + Orthophosphate (R01714, EC 4.2.3.5). Catalysed by chorismate synthase: C3Y92_01325.

## Reaction sequence 14 (genes listed for only part of it)
(1) Chorismate <=> 4-Hydroxybenzoate. Reaction R01302. No gene is listed for this step.
(2) 4-Hydroxybenzoate + all-trans-Polyprenyl diphosphate <=> 4-Hydroxy-3-polyprenylbenzoate. all-trans-Polyprenyl diphosphate + 4-Hydroxybenzoate <=> 4-Hydroxy-3-polyprenylbenzoate + Diphosphate (R05000, EC 2.5.1.39). Catalysed by 4-hydroxybenzoate polyprenyltransferase: C3Y92_17945.
(3) 4-Hydroxy-3-polyprenylbenzoate <=> 2-Polyprenylphenol. 2-Polyprenylphenol + CO2 <=> 4-Hydroxy-3-polyprenylbenzoate (R04985, EC 4.1.1.98). Catalysed by 4-hydroxy-3-polyprenylbenzoate decarboxylase: C3Y92_05150, C3Y92_10255; flavin prenyltransferase: C3Y92_05130, C3Y92_05145.
(4) 2-Polyprenylphenol <=> 2-Polyprenyl-6-hydroxyphenol. Reaction R08768. No gene is listed for this step.
(5) 2-Polyprenyl-6-hydroxyphenol <=> 2-Polyprenyl-6-methoxyphenol. 2-Polyprenyl-6-hydroxyphenol + S-Adenosyl-L-methionine <=> 2-Polyprenyl-6-methoxyphenol + S-Adenosyl-L-homocysteine (R08769, EC 2.1.1.222). Catalysed by 2-polyprenyl-6-hydroxyphenyl methylase / 3-demethylubiquinone-9 3-methyltransferase: C3Y92_02470.
(6) 2-Polyprenyl-6-methoxyphenol <=> 2-Methoxy-6-all-trans-polyprenyl-1,4-benzoquinol. Reaction R12658. No gene is listed for this step.
(7) 2-Methoxy-6-all-trans-polyprenyl-1,4-benzoquinol <=> 5-Methoxy-2-methyl-3-(all-trans-polyprenyl)benzene-1,4-diol. S-Adenosyl-L-methionine + 2-Methoxy-6-all-trans-polyprenyl-1,4-benzoquinol <=> S-Adenosyl-L-homocysteine + 5-Methoxy-2-methyl-3-(all-trans-polyprenyl)benzene-1,4-diol (R09737, EC 2.1.1.201). Catalysed by demethylmenaquinone methyltransferase / 2-methoxy-6-polyprenyl-1,4-benzoquinol methylase: C3Y92_04090, C3Y92_16930.
(8) 5-Methoxy-2-methyl-3-(all-trans-polyprenyl)benzene-1,4-diol <=> 3-Demethylubiquinol. Reaction R12067. No gene is listed for this step.
(9) 3-Demethylubiquinol <=> Ubiquinol. S-Adenosyl-L-methionine + 3-Demethylubiquinol <=> S-Adenosyl-L-homocysteine + Ubiquinol (R12657, EC 2.1.1.64). Catalysed by 2-polyprenyl-6-hydroxyphenyl methylase / 3-demethylubiquinone-9 3-methyltransferase: C3Y92_02470.

## Reaction sequence 15 (genes listed for only part of it)
(1) L-Aspartate <=> 4-Phospho-L-aspartate. Reaction R00480 (C3Y92_08160), as in step 1 of reaction sequence 3.
(2) 4-Phospho-L-aspartate <=> L-Aspartate 4-semialdehyde. Reaction R02291 (C3Y92_13560), as in step 2 of reaction sequence 3.
(3) L-Aspartate 4-semialdehyde <=> L-Homoserine. L-Homoserine + NAD+ <=> L-Aspartate 4-semialdehyde + NADH + H+ (R01773, EC 1.1.1.3). Catalysed by homoserine dehydrogenase: C3Y92_13275. Alternatively: L-Homoserine + NADP+ <=> L-Aspartate 4-semialdehyde + NADPH + H+ (R01775, EC 1.1.1.3). Catalysed by homoserine dehydrogenase: C3Y92_13275.
(4) L-Homoserine <=> O-Phospho-L-homoserine. Reaction R01771. No gene is listed for this step.
(5) O-Phospho-L-homoserine <=> L-Threonine. O-Phospho-L-homoserine + H2O <=> L-Threonine + Orthophosphate (R01466, EC 4.2.3.1). Catalysed by threonine synthase: thrC (C3Y92_12495).

## Reaction sequence 16 (genes listed for only part of it)
(1) Ammonia <=> L-Glutamine. ATP + L-Glutamate + Ammonia <=> ADP + Orthophosphate + L-Glutamine (R00253, EC 6.3.1.2). Catalysed by glutamine synthetase: C3Y92_15645, C3Y92_17390.
(2) L-Glutamine <=> Carbamoyl phosphate. 2 ATP + L-Glutamine + HCO3- + H2O <=> 2 ADP + Orthophosphate + L-Glutamate + Carbamoyl phosphate (R00575, EC 6.3.5.5). Catalysed by carbamoyl-phosphate synthase large subunit: carB (C3Y92_10655); carbamoyl-phosphate synthase small subunit: C3Y92_09715.
(3) Carbamoyl phosphate <=> L-Citrulline. Carbamoyl phosphate + L-Ornithine <=> Orthophosphate + L-Citrulline (R01398, EC 2.1.3.3). Catalysed by ornithine carbamoyltransferase: argF (C3Y92_12270).
(4) L-Citrulline <=> N-(L-Arginino)succinate. ATP + L-Citrulline + L-Aspartate <=> AMP + Diphosphate + N-(L-Arginino)succinate (R01954, EC 6.3.4.5). Catalysed by argininosuccinate synthase: C3Y92_12265.
(5) N-(L-Arginino)succinate <=> L-Arginine. N-(L-Arginino)succinate <=> Fumarate + L-Arginine (R01086, EC 4.3.2.1). Catalysed by argininosuccinate lyase: argH (C3Y92_12260).
(6) L-Arginine <=> CO2 + Ammonia. Reaction R13308. No gene is listed for this step.

## Reaction sequence 17 (genes listed for only part of it)
(1) Acetyl-CoA + Oxaloacetate <=> Citrate. Citrate + CoA <=> Acetyl-CoA + H2O + Oxaloacetate (R00351, EC 2.3.3.1). Catalysed by citrate synthase: gltA (C3Y92_12625), gltA (C3Y92_13695).
(2) Citrate <=> cis-Aconitate. Citrate <=> cis-Aconitate + H2O (R01325, EC 4.2.1.3). Catalysed by aconitate hydratase A / 2-methylisocitrate dehydratase: C3Y92_03145.
(3) cis-Aconitate <=> Isocitrate. Isocitrate <=> cis-Aconitate + H2O (R01900, EC 4.2.1.3). Catalysed by aconitate hydratase A / 2-methylisocitrate dehydratase: C3Y92_03145.
(4) Isocitrate <=> Glyoxylate. Reaction R00479. No gene is listed for this step.
(5) Acetyl-CoA + Glyoxylate <=> (S)-Malate. (S)-Malate + CoA <=> Acetyl-CoA + H2O + Glyoxylate (R00472, EC 2.3.3.9). Catalysed by malate synthase: C3Y92_12470.
(6) (S)-Malate <=> Oxaloacetate. Reaction R00342. No gene is listed for this step.

## Reaction sequence 18 (genes listed for only part of it)
(1) L-Valine <=> 3-Methyl-2-oxobutanoic acid. Reaction R01214 (C3Y92_11680, C3Y92_13555), as in step 5 of reaction sequence 1.
(2) 3-Methyl-2-oxobutanoic acid <=> 2-Dehydropantoate. 5,10-Methylenetetrahydrofolate + 3-Methyl-2-oxobutanoic acid + H2O <=> Tetrahydrofolate + 2-Dehydropantoate (R01226, EC 2.1.2.11). Catalysed by 3-methyl-2-oxobutanoate hydroxymethyltransferase: panB (C3Y92_11765).
(3) 2-Dehydropantoate <=> (R)-Pantoate. Reaction R02472. No gene is listed for this step.
(4) New starting compound: L-Aspartate <=> beta-Alanine. Reaction R00489. No gene is listed for this step.
(5) (R)-Pantoate + beta-Alanine <=> Pantothenate. ATP + (R)-Pantoate + beta-Alanine <=> AMP + Diphosphate + Pantothenate (R02473, EC 6.3.2.1). Catalysed by pantoate--beta-alanine ligase: C3Y92_02090.

## Reaction sequence 19 (genes listed for only part of it)
(1) D-Glucose 1-phosphate <=> ADP-glucose. Reaction R00948. No gene is listed for this step.
(2) ADP-glucose <=> Amylose. ADP-glucose + Amylose <=> ADP + Amylose (R02421, EC 2.4.1.21). Catalysed by starch synthase: C3Y92_11010.
(3) Amylose <=> Starch (R02110, EC 2.4.1.18). Catalysed by 1,4-alpha-glucan branching enzyme: C3Y92_01570, C3Y92_11005.
(4) Starch <=> Maltodextrin. Starch + n H2O <=> (n+1) Maltodextrin (R11261, EC 3.2.1.68). Catalysed by isoamylase: C3Y92_14015.
(5) Maltodextrin <=> 1-alpha-D-[(1->4)-alpha-D-Glucosyl](n-1)-alpha-D-glucopyranoside. Reaction R01824. No gene is listed for this step.
(6) 1-alpha-D-[(1->4)-alpha-D-Glucosyl](n-1)-alpha-D-glucopyranoside <=> alpha,alpha-Trehalose. Reaction R11256. No gene is listed for this step.

## Reaction sequence 20 (genes listed for only part of it)
(1) dTDP-4-oxo-6-deoxy-D-glucose <=> dTDP-3,4-dioxo-2,6-dideoxy-D-glucose. dTDP-4-oxo-6-deoxy-D-glucose <=> dTDP-3,4-dioxo-2,6-dideoxy-D-glucose + H2O (R05518, EC 4.2.1.159). Catalysed by dTDP-4-dehydro-6-deoxy-alpha-D-glucopyranose 2,3-dehydratase: C3Y92_16665.
(2) dTDP-3,4-dioxo-2,6-dideoxy-D-glucose <=> dTDP-4-oxo-2,6-dideoxy-D-glucose. dTDP-3,4-dioxo-2,6-dideoxy-D-glucose + NADPH + H+ <=> dTDP-4-oxo-2,6-dideoxy-D-glucose + NADP+ (R05526, EC 1.1.1.384). Catalysed by dTDP-3,4-didehydro-2,6-dideoxy-alpha-D-glucose 3-reductase: C3Y92_16660.
(3) dTDP-4-oxo-2,6-dideoxy-D-glucose <=> dTDP-4-oxo-2,6-dideoxy-L-mannose. Reaction R08597. No gene is listed for this step.
(4) dTDP-4-oxo-2,6-dideoxy-L-mannose <=> dTDP-L-olivose. Reaction R06434. No gene is listed for this step.

## Further reactions
* trans-Anhydromevalonate 5-phosphate <=> Isopentenyl phosphate. trans-Anhydromevalonate 5-phosphate <=> Isopentenyl phosphate + CO2 (R12895, EC 4.1.1.126). Catalysed by flavin prenyltransferase: C3Y92_05130, C3Y92_05145.
* L-Glutamate <=> L-Glutamyl-tRNA(Glu). tRNA(Glu) + L-Glutamate + ATP <=> L-Glutamyl-tRNA(Glu) + Diphosphate + AMP (R05578, EC 6.1.1.17). Catalysed by glutamyl-tRNA synthetase: C3Y92_02750.
* Glycolate + Oxygen <=> Glyoxylate + Hydrogen peroxide (R00475, EC 1.1.3.15). Catalysed by glycolate dehydrogenase FAD-linked subunit: C3Y92_06635, C3Y92_09510, C3Y92_16720; glycolate dehydrogenase iron-sulfur subunit: C3Y92_09505, C3Y92_16725.
* Hydrogen peroxide <=> Oxygen. 2 Hydrogen peroxide <=> Oxygen + 2 H2O (R00009, EC 1.11.1.6). Catalysed by catalase: C3Y92_04790.
* Glyoxylate + L-Glutamate <=> 2-Oxoglutarate + Glycine. Glycine + 2-Oxoglutarate <=> Glyoxylate + L-Glutamate (R00372, EC 2.6.1.-). Catalysed by 2-aminoadipate transaminase: C3Y92_03610.
* Glycine <=> L-Serine. 5,10-Methylenetetrahydrofolate + Glycine + H2O <=> Tetrahydrofolate + L-Serine (R00945, EC 2.1.2.1). Catalysed by glycine hydroxymethyltransferase: glyA (C3Y92_02690), glyA (C3Y92_06205).
* Hydroxypyruvate <=> D-Glycerate. D-Glycerate + NAD+ <=> Hydroxypyruvate + NADH + H+ (R01388, EC 1.1.1.26). Catalysed by glyoxylate reductase: C3Y92_17190.
* Glycine <=> Ammonia. Glycine + Tetrahydrofolate + NAD+ <=> 5,10-Methylenetetrahydrofolate + Ammonia + CO2 + NADH + H+ (R01221, EC 1.4.1.27). Catalysed by glycine cleavage system P protein (glycine dehydrogenase) subunit 1: C3Y92_06235; glycine cleavage system P protein (glycine dehydrogenase) subunit 2: C3Y92_06230; dihydrolipoyl dehydrogenase: C3Y92_06225; glycine cleavage system T protein (aminomethyltransferase): gcvT (C3Y92_08340); glycine cleavage system H protein: gcvH (C3Y92_06240).
* Demethylmenaquinol <=> Menaquinol. Demethylmenaquinol + S-Adenosyl-L-methionine <=> Menaquinol + S-Adenosyl-L-homocysteine (R09736, EC 2.1.1.163). Catalysed by demethylmenaquinone methyltransferase / 2-methoxy-6-polyprenyl-1,4-benzoquinol methylase: C3Y92_04090, C3Y92_16930.
* D-Fructose 6-phosphate <=> D-Mannose 6-phosphate. D-Mannose 6-phosphate <=> D-Fructose 6-phosphate (R00772, EC 5.3.1.8). Catalysed by mannose-1-phosphate guanylyltransferase / mannose-6-phosphate isomerase: C3Y92_08215.
* D-Mannose 6-phosphate <=> D-Mannose 1-phosphate (R01818, EC 5.4.2.8). Catalysed by phosphomannomutase / phosphoglucomutase: C3Y92_12555.
* D-Mannose 1-phosphate <=> GDP-mannose. GTP + D-Mannose 1-phosphate <=> Diphosphate + GDP-mannose (R00885, EC 2.7.7.13). Catalysed by mannose-1-phosphate guanylyltransferase / mannose-6-phosphate isomerase: C3Y92_08215.
* Anthraniloyl-CoA <=> 2-Methylquinolin-4-ol. Anthraniloyl-CoA + 2 Malonyl-CoA <=> 2-Methylquinolin-4-ol + 3 CO2 + 3 CoA (R12049, EC 2.3.1.-). Catalysed by acyl carrier protein: C3Y92_02700.
* Indoleglycerol phosphate <=> Indole. Indoleglycerol phosphate <=> Indole + D-Glyceraldehyde 3-phosphate (R02340, EC 4.2.1.20). Catalysed by tryptophan synthase alpha chain: C3Y92_17780; tryptophan synthase beta chain: trpB; tryptophan synthase beta chain: C3Y92_08960.
* L-Methionine <=> S-Adenosyl-L-methionine. Orthophosphate + Diphosphate + S-Adenosyl-L-methionine <=> ATP + L-Methionine + H2O (R00177, EC 2.5.1.6). Catalysed by S-adenosylmethionine synthetase: C3Y92_02095.
* dTDP-3,4-dioxo-2,6-dideoxy-D-glucose <=> dTDP-3-amino-2,3,6-trideoxy-4-keto-D-glucose. dTDP-3,4-dioxo-2,6-dideoxy-D-glucose + L-Glutamate <=> dTDP-3-amino-2,3,6-trideoxy-4-keto-D-glucose + 2-Oxoglutarate (R06631, EC 2.6.1.-). Catalysed by dTDP-3-amino-2,3,6-trideoxy-4-keto-D-glucose/dTDP-3-amino-3,4,6-trideoxy-alpha-D-glucose/dTDP-2,6-dideoxy-D-kanosamine transaminase: C3Y92_16655.
* dTDP-3-oxo-4,6-dideoxy-D-glucose <=> dTDP-3-amino-3,4,6-trideoxy-D-glucose. dTDP-3-oxo-4,6-dideoxy-D-glucose + L-Glutamate <=> dTDP-3-amino-3,4,6-trideoxy-D-glucose + 2-Oxoglutarate (R06426, EC 2.6.1.106). Catalysed by dTDP-3-amino-2,3,6-trideoxy-4-keto-D-glucose/dTDP-3-amino-3,4,6-trideoxy-alpha-D-glucose/dTDP-2,6-dideoxy-D-kanosamine transaminase: C3Y92_16655.
* dTDP-3-oxo-2,6-dideoxy-D-glucose <=> dTDP-2,6-dideoxy-D-kanosamine (R08928). Catalysed by dTDP-3-amino-2,3,6-trideoxy-4-keto-D-glucose/dTDP-3-amino-3,4,6-trideoxy-alpha-D-glucose/dTDP-2,6-dideoxy-D-kanosamine transaminase: C3Y92_16655.
* Chorismate <=> Prephenate (R01715, EC 5.4.99.5). Catalysed by chorismate mutase / prephenate dehydratase: C3Y92_17730.
* Prephenate <=> Phenylpyruvate. Prephenate <=> Phenylpyruvate + H2O + CO2 (R01373, EC 4.2.1.51). Catalysed by chorismate mutase / prephenate dehydratase: C3Y92_17730.
* Phenylpyruvate <=> L-Phenylalanine. L-Phenylalanine + 2-Oxoglutarate <=> Phenylpyruvate + L-Glutamate (R00694, EC 2.6.1.1, 2.6.1.9). Catalysed by aspartate aminotransferase: C3Y92_19775; histidinol-phosphate aminotransferase: hisC; aspartate aminotransferase: C3Y92_04630.
* L-Arogenate <=> L-Phenylalanine. L-Arogenate <=> L-Phenylalanine + H2O + CO2 (R00691, EC 4.2.1.51). Catalysed by chorismate mutase / prephenate dehydratase: C3Y92_17730.
* trans,trans-Farnesyl diphosphate <=> di-trans,poly-cis-Undecaprenyl diphosphate. trans,trans-Farnesyl diphosphate + 8 Isopentenyl diphosphate <=> di-trans,poly-cis-Undecaprenyl diphosphate + 8 Diphosphate (R06447, EC 2.5.1.31). Catalysed by undecaprenyl diphosphate synthase: uppS (C3Y92_03700).

This pathway is Biosynthesis of secondary metabolites - Solidesulfovibrio carbinolicus.
KEGG pathway dcb01110
Class: Pathway map
